maranas_iVS941_09292015.sbml3 (dengxiao01/model_contorl): Threonine and Lysine Metabolism
Organism: Methanosarcina acetivorans C2A
4 reactions and 4 genes.
The model file names no subsystems; reactions are grouped by the subsystem or pathway that their identifiers have in BiGG, VMH, KEGG or MetaCyc, so a group may be only a fragment of its pathway.

1. mnxr190734c3
   acetyl-CoA + (3S)-3,6-diaminohexanoate → N-epsilon-acetyl-beta-lysine + CoA  (cytoplasm)
   Genes: ablB

2. mnxr96039c3, EC 1.2.1.11
   4-phospho-L-aspartate + H(+) + NADPH → L-aspartate 4-semialdehyde + NADP(+) + phosphate  (cytoplasm)
   Genes: asd

3. mnxr125801c3, EC 4.2.1.52, 4.3.3.7
   pyruvate + L-aspartate 4-semialdehyde → H(+) + (S)-2,3-dihydrodipicolinate + 2 H2O  (cytoplasm)
   Genes: dapA

4. mnxr134418c3, EC 1.17.1.8, 1.3.1.26
   H(+) + NADPH + (S)-2,3-dihydrodipicolinate → (S)-2,3,4,5-tetrahydrodipicolinate + NADP(+)  (cytoplasm)
   Genes: dapB